Amino sugar and nucleotide sugar metabolism in Escherichia coli O81 (strain ED1a)
Subsystem of Path2Models BMID000000141220, a genome-scale metabolic model of Escherichia coli O81 (strain ED1a). It holds 50 reactions and 83 genes.
The model assigns no subsystems; reactions are grouped by the KEGG pathway of their KEGG reaction, so a group may be only a fragment of its pathway. Arrows are two-way because the pipeline did not curate directions.

1. GDP-L-fucose:NADP+ 4-oxidoreductase (3,5-epimerizing) (MNXR2597_i), EC 1.1.1.271
   H(+) + GDP-4-dehydro-6-deoxy-alpha-D-mannose(2-) + NADPH ⇌ GDP-beta-L-fucose(2-) + NADP(+)  (intracellular)
   Genes: ECED1_2398 or MetaCyc_GJCU_2427_MONOMER
   KEGG R05692

2. UDP-N-acetylmuramate:NADP+ oxidoreductase (MNXR55988_i), EC 1.1.1.158
   H(+) + UDP-N-acetyl-3-O-(1-carboxylatovinyl)-alpha-D-glucosamine + NADPH ⇌ NADP(+) + UDP-N-acetyl-alpha-D-muramate  (intracellular)
   Genes: ECED1_4683 or MetaCyc_GJCU_4726_MONOMER
   KEGG R03192

3. UDP-N-acetylmuramate:NADP+ oxidoreductase (MNXR56251_i), EC 1.1.1.158
   H(+) + NADH(2-) + UDP-N-acetyl-3-O-(1-carboxylatovinyl)-alpha-D-glucosamine ⇌ UDP-N-acetyl-alpha-D-muramate + NAD(+)  (intracellular)
   Genes: ECED1_4683
   KEGG R03191

4. UDP-glucose:NAD+ 6-oxidoreductase (MNXR24865_i), EC 1.1.1.22
   H2O + UDP-D-glucose(2-) + 2 NAD(+) ⇌ 3 H(+) + 2 NADH(2-) + UDP-alpha-D-glucuronate(3-)  (intracellular)
   Genes: ECED1_2377 or MetaCyc_GJCU_2407_MONOMER
   KEGG R00286

5. UDP-N-acetyl-D-mannosamine:NAD+ 1-oxidoreductase (MNXR55975_i), EC 1.1.1.336
   H2O + 2 NAD(+) + UDP-N-acetyl-alpha-D-mannosamine ⇌ 3 H(+) + 2 NADH(2-) + UDP-N-acetyl-alpha-D-mannosaminouronate  (intracellular)
   Genes: ECED1_4472
   KEGG R03317

6. R07658 (MNXR5228_i), EC 1.1.1.305
   NAD(+) + UDP-alpha-D-glucuronate(3-) ⇌ NADH(2-) + CO(2) + UDP-beta-L-threo-pentopyranos-4-ulose(2-)  (intracellular)
   Genes: ECED1_2721 or MetaCyc_GJCU_2753_MONOMER
   KEGG R07658

7. UDP-D-glucuronate carboxy-lyase (UDP-D-xylose-forming) (MNXR5232_i), EC 4.1.1.35
   H(+) + UDP-alpha-D-glucuronate(3-) ⇌ CO(2) + UDP-alpha-D-xylose  (intracellular)
   Genes: MetaCyc_GJCU_2753_MONOMER
   KEGG R01384

8. R07659 (MNXR32552_i), EC 2.6.1.87
   UDP-4-amino-4-deoxy-beta-L-arabinose + 2-oxoglutarate ⇌ UDP-beta-L-threo-pentopyranos-4-ulose(2-) + L-glutamate  (intracellular)
   Genes: ECED1_2719 or MetaCyc_GJCU_2751_MONOMER
   KEGG R07659

9. L-glutamine:D-fructose-6-phosphate isomerase (deaminating) (MNXR37162_i), EC 2.6.1.16
   L-glutamine zwitterion + beta-D-fructofuranose 6-phosphate(2-) ⇌ 2-ammonio-2-deoxy-D-glucopyranose 6-phosphate(1-) + L-glutamate  (intracellular)
   Genes: ECED1_4419 or ECED1_0659 or ECED1_1263 or MetaCyc_GJCU_4461_MONOMER
   KEGG R00768

10. D-glucosamine-6-phosphate aminohydrolase (ketol isomerizing) (MNXR37125_i), EC 3.5.99.6
   H2O + 2-ammonio-2-deoxy-D-glucopyranose 6-phosphate(1-) ⇌ NH4(+) + beta-D-fructofuranose 6-phosphate(2-)  (intracellular)
   Genes: ECED1_0659 or ECED1_1263 or ECED1_4419 or MetaCyc_GJCU_668_MONOMER
   KEGG R00765

11. alpha-D-Glucose 6-phosphate ketol-isomerase (MNXR35757_i), EC 5.3.1.9
   beta-D-fructofuranose 6-phosphate(2-) ⇌ alpha-D-glucose 6-phosphate(2-)  (intracellular)
   Genes: ECED1_4740 or MetaCyc_GJCU_4788_MONOMER
   KEGG R02740

12. Protein-N(pai)-phosphohistidine:sugar N(pai)-phosphotransferase (MNXR15133_i), EC 2.7.1.69
   2 H(+) + alpha-D-glucose 6-phosphate(2-) + Protein histidine ⇌ D-glucopyranose + Protein N(pi)-phospho-L-histidine  (intracellular)
   Genes: ECED1_1244 or ECED1_1821 or ECED1_2861 or ECED1_3271 or ECED1_5002
   KEGG R02738

13. Protein-N(pai)-phosphohistidine:sugar N(pai)-phosphotransferase (MNXR15097_i), EC 2.7.1.69
   2 H(+) + D-mannopyranose 6-phosphate(2-) + Protein histidine ⇌ D-mannopyranose + Protein N(pi)-phospho-L-histidine  (intracellular)
   Genes: ECED1_2020 or ECED1_2021 or ECED1_2022
   KEGG R02630

14. Protein-N(pai)-phosphohistidine:sugar N(pai)-phosphotransferase (MNXR18215_i), EC 2.7.1.69
   2 H(+) + N-acetyl-beta-muramate 6-phosphate + Protein histidine ⇌ N-acetylmuramate + Protein N(pi)-phospho-L-histidine  (intracellular)
   Genes: ECED1_2861 or ECED1_2871
   KEGG R08559

15. Protein-N(pai)-phosphohistidine:sugar N(pai)-phosphotransferase (MNXR15098_i), EC 2.7.1.69
   2 H(+) + 2-ammonio-2-deoxy-D-glucopyranose 6-phosphate(1-) + Protein histidine ⇌ 2-ammonio-2-deoxy-D-glucopyranose + Protein N(pi)-phospho-L-histidine  (intracellular)
   Genes: ECED1_4516
   KEGG R02631

16. Protein-N(pai)-phosphohistidine:sugar N(pai)-phosphotransferase (MNXR15961_i), EC 2.7.1.69
   2 H(+) + N-acetyl-D-glucosamine 6-phosphate + Protein histidine ⇌ N-acetyl-D-glucosamine + Protein N(pi)-phospho-L-histidine  (intracellular)
   Genes: ECED1_0660
   KEGG R05199

17. D-Mannitol:NAD+ 2-oxidoreductase (MNXR376_i), EC 2.7.1.59
   H(+) + N-acetyl-D-glucosamine 6-phosphate + ADP ⇌ N-acetyl-D-glucosamine + ATP  (intracellular)
   Genes: ECED1_1262
   KEGG R01201

18. chitobiose N-acetylglucosaminohydrolase (MNXR5635_i), EC 3.2.1.52
   N,N'-diacetylchitobiose + H2O ⇌ 2 N-acetyl-D-glucosamine  (intracellular)
   Genes: ECED1_1250 or MetaCyc_GJCU_1273_MONOMER
   KEGG R00022, R06141

19. D-Mannitol:NAD+ 2-oxidoreductase (MNXR35573_i), EC 3.2.1.14
   H2O + chitin ⇌ N-acetyl-D-glucosamine + chitin  (intracellular)
   Genes: ECED1_3998
   KEGG R01206, R06081

20. [1,4-(N-Acetyl-beta-D-glucosaminyl)]n glycanohydrolase (MNXR35709_i), EC 3.2.1.14
   H2O + chitin ⇌ N-acetyl-D-glucosaminide + chitin  (intracellular)
   Genes: ECED1_3998
   KEGG R02334, R06082

21. ATP:D-mannose 6-phosphotransferase (MNXR2949_i), EC 2.7.1.1, 2.7.1.7
   H(+) + D-mannopyranose 6-phosphate(2-) + ADP ⇌ D-mannopyranose + ATP  (intracellular)
   Genes: ECED1_2020 or ECED1_2021 or ECED1_2022
   KEGG R01326

22. alpha-D-Glucose 1-phosphate 1,6-phosphomutase (MNXR34277_i), EC 5.4.2.10, 5.4.2.2, 5.4.2.5, 5.4.2.6, 5.4.2.8
   alpha-D-glucose 6-phosphate(2-) ⇌ alpha-D-glucose 1-phosphate(2-)  (intracellular)
   Genes: ECED1_0670 or MetaCyc_GJCU_679_MONOMER
   KEGG R00959

23. UTP:alpha-D-glucose-1-phosphate uridylyltransferase (MNXR37123_i), EC 2.7.7.9
   H(+) + diphosphate(3-) + UDP-D-glucose(2-) ⇌ H(+) + UTP (3-) + alpha-D-glucose 1-phosphate(2-)  (intracellular)
   Genes: ECED1_1387 or ECED1_2387 or MetaCyc_GJCU_2417_MONOMER or MetaCyc_GJCU_1412_MONOMER
   KEGG R00289

24. UDP-glucose:alpha-D-galactose-1-phosphate uridylyltransferase (MNXR56013_i), EC 2.7.7.12
   alpha-D-galactose 1-phosphate(2-) + UDP-D-glucose(2-) ⇌ alpha-D-glucose 1-phosphate(2-) + UDP-alpha-D-galactose  (intracellular)
   Genes: ECED1_0719 or MetaCyc_GJCU_735_MONOMER
   KEGG R00955

25. ATP:alpha-D-glucose-1-phosphate adenylyltransferase (MNXR33815_i), EC 2.7.7.27
   H(+) + ATP + alpha-D-glucose 1-phosphate(2-) ⇌ diphosphate(3-) + ADP-D-glucose  (intracellular)
   Genes: ECED1_4105 or MetaCyc_GJCU_4149_MONOMER
   KEGG R00948

26. GTP:alpha-D-mannose-1-phosphate guanylyltransferase (MNXR3412_i), EC 2.7.7.13
   H(+) + GTP + alpha-D-mannose 1-phosphate(2-) ⇌ diphosphate(3-) + GDP-alpha-D-mannose  (intracellular)
   Genes: ECED1_2395 or MetaCyc_GJCU_2425_MONOMER
   KEGG R00885

27. GDP-mannose 4,6-hydro-lyase (GDP-4-dehydro-6-deoxy-D-mannose-forming) (MNXR2783_i), EC 4.2.1.47
   H2O + GDP-4-dehydro-6-deoxy-alpha-D-mannose(2-) ⇌ GDP-alpha-D-mannose  (intracellular)
   Genes: ECED1_2399 or MetaCyc_GJCU_2429_MONOMER
   KEGG R00888

28. GDP:D-mannose-1-phosphate guanylyltransferase (MNXR55693_i), EC 2.7.7.22
   H(+) + GDP-alpha-D-mannose + phosphate ⇌ H(+) + GDP(2-) + alpha-D-mannose 1-phosphate(2-)  (intracellular)
   Genes: ECED1_2395 or MetaCyc_GJCU_2425_MONOMER
   KEGG R00883

29. D-mannose 6-phosphate 1,6-phosphomutase (MNXR4351_i), EC 5.4.2.8
   alpha-D-mannose 1-phosphate(2-) ⇌ D-mannopyranose 6-phosphate(2-)  (intracellular)
   Genes: ECED1_2394 or MetaCyc_GJCU_2424_MONOMER
   KEGG R01818

30. D-mannose-6-phosphate aldose-ketose-isomerase (MNXR35641_i), EC 5.3.1.8
   beta-D-fructofuranose 6-phosphate(2-) ⇌ D-mannopyranose 6-phosphate(2-)  (intracellular)
   Genes: ECED1_1812 or MetaCyc_GJCU_1833_MONOMER
   KEGG R00772, R01819

31. UTP:N-acetyl-alpha-D-glucosamine-1-phosphate uridylyltransferase (MNXR5200_i), EC 2.7.7.23
   H(+) + diphosphate(3-) + UDP-N-acetyl-alpha-D-glucosamine(2-) ⇌ H(+) + UTP (3-) + N-acetyl-alpha-D-glucosamine 1-phosphate(2-)  (intracellular)
   Genes: ECED1_4420 or MetaCyc_GJCU_4462_MONOMER
   KEGG R00416

32. Acetyl-CoA:D-glucosamine-1-phosphate N-acetyltransferase (MNXR2417_i), EC 2.3.1.157
   H(+) + CoA + N-acetyl-alpha-D-glucosamine 1-phosphate(2-) ⇌ acetyl-CoA(4-) + alpha-D-glucosamine 1-phosphate(1-)  (intracellular)
   Genes: ECED1_4420 or MetaCyc_GJCU_4462_MONOMER
   KEGG R05332

33. acetyl-CoA:D-glucosamine-6-phosphate N-acetyltransferase (MNXR375_i), EC 2.3.1.4
   H(+) + CoA + N-acetyl-D-glucosamine 6-phosphate ⇌ acetyl-CoA(4-) + 2-ammonio-2-deoxy-D-glucopyranose 6-phosphate(1-)  (intracellular)
   Genes: ECED1_0658
   KEGG R02058

34. N-Acetyl-D-glucosamine-6-phosphate amidohydrolase (MNXR542_i), EC 3.5.1.25
   H2O + N-acetyl-D-glucosamine 6-phosphate ⇌ acetate + 2-ammonio-2-deoxy-D-glucopyranose 6-phosphate(1-)  (intracellular)
   Genes: ECED1_0658 or MetaCyc_GJCU_667_MONOMER or MetaCyc_GJCU_3845_MONOMER
   KEGG R02059

35. D-Glucosamine 1-phosphate 1,6-phosphomutase (MNXR4183_i), EC 5.4.2.10, 5.4.2.2
   alpha-D-glucosamine 1-phosphate(1-) ⇌ 2-ammonio-2-deoxy-D-glucopyranose 6-phosphate(1-)  (intracellular)
   Genes: ECED1_3834 or MetaCyc_GJCU_3883_MONOMER
   KEGG R02060

36. UTP:alpha-D-galactose-1-phosphate uridylyltransferase (MNXR55540_i), EC 2.7.7.10
   H(+) + diphosphate(3-) + UDP-alpha-D-galactose ⇌ H(+) + UTP (3-) + alpha-D-galactose 1-phosphate(2-)  (intracellular)
   Genes: ECED1_0719 or MetaCyc_GJCU_735_MONOMER
   KEGG R00502

37. ATP:D-galactose 1-phosphotransferase (MNXR32659_i), EC 2.7.1.6
   H(+) + alpha-D-galactose 1-phosphate(2-) + ADP ⇌ ATP + D-galactopyranose  (intracellular)
   Genes: ECED1_0718
   KEGG R01092

38. UDP-glucose 4-epimerase (MNXR55998_i), EC 5.1.3.2
   UDP-D-glucose(2-) ⇌ UDP-alpha-D-galactose  (intracellular)
   Genes: ECED1_0720 or ECED1_2386 or MetaCyc_GJCU_736_MONOMER or MetaCyc_GJCU_2416_MONOMER
   KEGG R00291

39. ATP:alpha-D-glucose 6-phosphotransferase (MNXR14890_i), EC 2.7.1.1, 2.7.1.2
   H(+) + alpha-D-glucose 6-phosphate(2-) + ADP ⇌ ATP + alpha-D-glucose  (intracellular)
   Genes: ECED1_2835
   KEGG R01786

40. Polyphosphate:D-glucose 6-phosphotransferase (MNXR14977_i), EC 2.7.1.63
   an oligophosphate + alpha-D-glucose ⇌ an oligophosphate + alpha-D-glucose 6-phosphate(2-)  (intracellular)
   Genes: ECED1_2835
   KEGG R02189

41. ATP:D-fructose 6-phosphotransferase (MNXR35952_i), EC 2.7.1.1, 2.7.1.4
   H(+) + ADP + beta-D-fructofuranose 6-phosphate(2-) ⇌ beta-D-fructofuranose + ATP  (intracellular)
   Genes: ECED1_0417 or ECED1_4342
   KEGG R00760, R00867

42. UDP-N-acetyl-D-glucosamine 2-epimerase (MNXR55977_i), EC 3.2.1.-, 3.2.1.183, 5.1.3.14
   H2O + UDP-N-acetyl-alpha-D-glucosamine(2-) ⇌ H(+) + UDP + N-acetyl-alpha-D-mannosamine  (intracellular)
   Genes: ECED1_4471
   KEGG R00414

43. ATP:N-acyl-D-mannosamine 6-phosphotransferase (MNXR55039_i), EC 2.7.1.59, 2.7.1.60
   H(+) + N-acetyl-D-mannosamine-6-phosphate + ADP ⇌ ATP + N-acetyl-alpha-D-mannosamine  (intracellular)
   Genes: ECED1_3873 or ECED1_4912 or MetaCyc_GJCU_3923_MONOMER or MetaCyc_GJCU_4956_MONOMER
   KEGG R02705

44. D-Mannitol:NAD+ 2-oxidoreductase (MNXR54958_i), EC 4.1.3.3
   pyruvate + N-acetyl-alpha-D-mannosamine ⇌ N-acetylneuraminate  (intracellular)
   Genes: ECED1_3876 or ECED1_4911
   KEGG R01811

45. R07660 (MNXR5267_i), EC 2.1.2.13
   H(+) + UDP-4-deoxy-4-formamido-beta-L-arabinose + (6S)-5,6,7,8-tetrahydrofolate ⇌ UDP-4-amino-4-deoxy-beta-L-arabinose + 10-formyltetrahydrofolate(2-)  (intracellular)
   Genes: ECED1_2721 or MetaCyc_GJCU_2753_MONOMER
   KEGG R07660

46. UDP-4-deoxy-4-formamido-L-arabinose:undecaprenyl-phosphate 4-deoxy-4-formamido-L-arabinosyltransferase (MNXR57352_i), EC 2.4.2.-, 2.7.8.30, 2.7.8.-
   UDP-4-deoxy-4-formamido-beta-L-arabinose + ditrans,octacis-undecaprenyl phosphate ⇌ 4-deoxy-4-formamido-alpha-L-arabinopyranosyl di-trans,octa-cis-undecaprenyl phosphate + UDP  (intracellular)
   Genes: ECED1_2720
   KEGG R07661

47. UDP-N-acetyl-D-glucosamine 2-epimerase (MNXR55976_i), EC 5.1.3.14
   UDP-N-acetyl-alpha-D-glucosamine(2-) ⇌ UDP-N-acetyl-alpha-D-mannosamine  (intracellular)
   Genes: ECED1_4471 or MetaCyc_GJCU_4515_MONOMER
   KEGG R00420

48. Phosphoenolpyruvate:UDP-N-acetyl-D-glucosamine 1-carboxyvinyl-transferase (MNXR55980_i), EC 2.5.1.7
   UDP-N-acetyl-alpha-D-glucosamine(2-) + phosphoenolpyruvate ⇌ UDP-N-acetyl-3-O-(1-carboxylatovinyl)-alpha-D-glucosamine + phosphate  (intracellular)
   Genes: ECED1_3847 or MetaCyc_GJCU_3896_MONOMER
   KEGG R00660

49. N-Acetyl-D-glucosamine 6-phosphate 2-epimerase (MNXR55038_i), EC 5.1.3.9
   N-acetyl-D-glucosamine 6-phosphate ⇌ N-acetyl-D-mannosamine-6-phosphate  (intracellular)
   Genes: ECED1_3874 or ECED1_5001 or MetaCyc_GJCU_3924_MONOMER or MetaCyc_GJCU_5047_MONOMER
   KEGG R02087

50. N-acetylmuramate 6-phosphate hydro-lyase (N-acetyl-D-glucosamine 6-phosphate forming) (MNXR393_i), EC 4.2.1.126
   (R)-lactate + N-acetyl-D-glucosamine 6-phosphate ⇌ N-acetyl-beta-muramate 6-phosphate + H2O  (intracellular)
   Genes: ECED1_2870 or MetaCyc_GJCU_2908_MONOMER
   KEGG R08555